A KEGG organism pathway
Organism: Gordonia sp. SMJS1 (Prokaryotes > Bacteria > Actinomycetota > Gordonia)
Derived from the reference map by orthology, which does not show that the pathway is active here.
Only part of this genome's gene assignments is listed here.

Reaction sequence 1
(1) UDP-glucose <=> UDP-alpha-D-galactose (R00291, EC 5.1.3.2). Catalysed by UDP-glucose 4-epimerase: galE (QAD21_02785), QAD21_04590.
(2) UDP-alpha-D-galactose <=> UDP-alpha-D-galactofuranose (R00505, EC 5.4.99.9). Catalysed by UDP-galactopyranose mutase: glf (QAD21_01325).

Further reactions
* D-Tagatose 6-phosphate <=> D-Tagatose 1,6-bisphosphate. D-Tagatose 6-phosphate + ATP <=> D-Tagatose 1,6-bisphosphate + ADP (R03236, EC 2.7.1.11). Catalysed by ATP-dependent phosphofructokinase / diphosphate-dependent phosphofructokinase: QAD21_16270.
* alpha-D-Glucose <=> alpha-D-Glucose 6-phosphate. ATP + alpha-D-Glucose <=> ADP + alpha-D-Glucose 6-phosphate (R01786, EC 2.7.1.2). Catalysed by glucokinase: QAD21_15130.
* Sucrose => D-Glucose + D-Fructose. Sucrose + H2O <=> D-Fructose + D-Glucose (R00801, EC 3.2.1.20). Catalysed by alpha-glucosidase: QAD21_09755.
* D-Glucose 1-phosphate <=> UDP-glucose. UTP + D-Glucose 1-phosphate <=> Diphosphate + UDP-glucose (R00289, EC 2.7.7.9). Catalysed by UTP--glucose-1-phosphate uridylyltransferase: QAD21_06840.
* D-Glucose 1-phosphate <=> alpha-D-Glucose 6-phosphate (R00959, EC 5.4.2.2). Catalysed by phosphoglucomutase: pgm (QAD21_17200).

This pathway is Galactose metabolism - Gordonia sp. SMJS1.
KEGG pathway gos00052
Class: Metabolism > Carbohydrate metabolism

Modules complete in this genome
* UDP-Galf biosynthesis, UDP-Glc => UDP-Galf (M01004)
